One subsystem of bin_37_operams (gzampieri/coco_paper), a genome-scale metabolic model of an organism or community that the file does not name: 71 reactions and 66 genes.
The model file names no subsystems; reactions are grouped by the subsystem or pathway that their identifiers have in BiGG, VMH, KEGG or MetaCyc, so a group may be only a fragment of its pathway.

1. 2 Phosphoglycolate transport inout via proton symport
   H+ [extracellular space] + 2-Phosphoglycolate [extracellular space] ⇌ 2-Phosphoglycolate [cytosol] + H+ [cytosol]

2. 4-Aminobenzoate transport via symport
   H+ [extracellular space] + 4-Aminobenzoate [extracellular space] → 4-Aminobenzoate [cytosol] + H+ [cytosol]

3. L-alanine transport via ABC system
   ATP [cytosol] + H2O [cytosol] + L-Alanine [extracellular space] → ADP [cytosol] + L-Alanine [cytosol] + H+ [cytosol] + Phosphate [cytosol]
   Genes: bin_37_operams__3_372

4. L aspartate reversible transport via proton symport
   L-Aspartate [extracellular space] + H+ [extracellular space] ⇌ L-Aspartate [cytosol] + H+ [cytosol]
   Genes: bin_37_operams__4_253

5. Calcium efflux  via ABC system, EC 3.6.3, 3.6.3.8
   ATP [cytosol] + Calcium [cytosol] + H2O [cytosol] → ADP [cytosol] + H+ [cytosol] + Phosphate [cytosol] + Calcium [extracellular space]
   Genes: bin_37_operams__6_18

6. CH4t
   Methane [extracellular space] ⇌ Methane [cytosol]

7. Chloride transport via proton antiport (2:1) (periplasm)
   H+ [cytosol] + 2 Chloride [extracellular space] ⇌ 2 Chloride [cytosol] + H+ [extracellular space]

8. CMP transport inout via proton symport
   CMP [extracellular space] + H+ [extracellular space] ⇌ CMP [cytosol] + H+ [cytosol]

9. Dodecanoate transport via proton symport
   Dodecanoate (n-C12:0) [periplasm] + H+ [periplasm] → Dodecanoate (n-C12:0) [cytosol] + H+ [cytosol]

10. Dipeptide transport via ABC system  cgly
   ATP [cytosol] + H2O [cytosol] + Cys-Gly [extracellular space] → ADP [cytosol] + Cys-Gly [cytosol] + H+ [cytosol] + Phosphate [cytosol]
   Genes: bin_37_operams__4_208 and bin_37_operams__9_10

11. DMAt
   H+ [extracellular space] + Dimethylamine [extracellular space] ⇌ H+ [cytosol] + Dimethylamine [cytosol]
   Genes: bin_37_operams__6_38 or bin_37_operams__6_39

12. Ethanolamine transport inout via proton symport
   Ethanolamine [extracellular space] + H+ [extracellular space] → Ethanolamine [cytosol] + H+ [cytosol]
   Genes: bin_37_operams__6_38 or bin_37_operams__6_39

13. Iron (II) transport via ABC system
   ATP [cytosol] + H2O [cytosol] + Fe2+ [extracellular space] → ADP [cytosol] + Fe2+ [cytosol] + H+ [cytosol] + Phosphate [cytosol]
   Genes: bin_37_operams__1_158 or bin_37_operams__3_228

14. Iron (III) transport via ABC system, EC 3.6.3.30
   ATP [cytosol] + H2O [cytosol] + Fe3+ [extracellular space] → ADP [cytosol] + Fe3+ [cytosol] + H+ [cytosol] + Phosphate [cytosol]
   Genes: bin_37_operams__3_345 or bin_37_operams__8_60

15. Iron  III  dicitrate transport via ABC system
   ATP [cytosol] + H2O [cytosol] + 2 Citrate [extracellular space] + Fe3+ [extracellular space] → ADP [cytosol] + 2 Citrate [cytosol] + Fe3+ [cytosol] + H+ [cytosol] + Phosphate [cytosol]
   Genes: bin_37_operams__1_442 or bin_37_operams__8_60 or (bin_37_operams__1_440 and bin_37_operams__1_442) or (bin_37_operams__1_441 and bin_37_operams__1_442) or (bin_37_operams__1_440 and bin_37_operams__1_441 and bin_37_operams__1_442)

16. Folate transport via proton simport
   H+ [extracellular space] + Folate [extracellular space] ⇌ H+ [cytosol] + Folate [cytosol]

17. D-glucuronate transport via proton symport, reversible
   D-Glucuronate [extracellular space] + H+ [extracellular space] ⇌ D-Glucuronate [cytosol] + H+ [cytosol]

18. L-glutamine transport via ABC system, EC 3.6.3.21
   ATP [cytosol] + H2O [cytosol] + L-Glutamine [extracellular space] → ADP [cytosol] + L-Glutamine [cytosol] + H+ [cytosol] + Phosphate [cytosol]
   Genes: bin_37_operams__10_35 or bin_37_operams__2_254

19. L-glutamate transport via ABC system, EC 3.6.3.21
   ATP [cytosol] + H2O [cytosol] + L-Glutamate [extracellular space] → ADP [cytosol] + L-Glutamate [cytosol] + H+ [cytosol] + Phosphate [cytosol]
   Genes: bin_37_operams__10_35

20. L glutamate transport via proton symport  reversible
   L-Glutamate [extracellular space] + H+ [extracellular space] ⇌ L-Glutamate [cytosol] + H+ [cytosol]
   Genes: bin_37_operams__4_253

21. Na+/glutamate symport
   L-Glutamate [extracellular space] + Sodium [extracellular space] → L-Glutamate [cytosol] + Sodium [cytosol]
   Genes: bin_37_operams__4_253

22. Hexadecanoate transport via proton symport
   H+ [periplasm] + Hexadecanoate (n-C16:0) [periplasm] → H+ [cytosol] + Hexadecanoate (n-C16:0) [cytosol]

23. Ydroxyphenylacetate transport in via proton symporter
   H+ [extracellular space] + 4-Hydroxyphenylacetate [extracellular space] ⇌ H+ [cytosol] + 4-Hydroxyphenylacetate [cytosol]

24. L-isoleucine transport via ABC system
   ATP [cytosol] + H2O [cytosol] + L-Isoleucine [extracellular space] → ADP [cytosol] + H+ [cytosol] + L-Isoleucine [cytosol] + Phosphate [cytosol]
   Genes: bin_37_operams__3_372

25. IND3ACt2r
   H+ [cytosol] + Indole 3 acetate [cytosol] ⇌ H+ [extracellular space] + Indole 3 acetate [extracellular space]

26. Inositol transport in via ABC transport
   ATP [cytosol] + H2O [cytosol] + Myo-Inositol [extracellular space] → ADP [cytosol] + H+ [cytosol] + Myo-Inositol [cytosol] + Phosphate [cytosol]
   Genes: bin_37_operams__1_217

27. Lactose transport via ABC system (import)
   ATP [cytosol] + H2O [cytosol] + Lactose [extracellular space] → ADP [cytosol] + H+ [cytosol] + Lactose [cytosol] + Phosphate [cytosol]
   Genes: bin_37_operams__1_514

28. Cysteate transport via ABC system
   ATP [cytosol] + H2O [cytosol] + L-Cysteate [extracellular space] → ADP [cytosol] + H+ [cytosol] + Phosphate [cytosol] + L-Cysteate [cytosol]
   Genes: bin_37_operams__6_104

29. L-leucine transport via ABC system
   ATP [cytosol] + H2O [cytosol] + L-Leucine [extracellular space] → ADP [cytosol] + H+ [cytosol] + L-Leucine [cytosol] + Phosphate [cytosol]
   Genes: bin_37_operams__3_372

30. L-leucine transport in via sodium symport
   L-Leucine [periplasm] + Sodium [periplasm] ⇌ L-Leucine [cytosol] + Sodium [cytosol]

31. L lysine transport out via proton antiport reversible
   L-Lysine [cytosol] + H+ [extracellular space] → H+ [cytosol] + L-Lysine [extracellular space]
   Genes: bin_37_operams__11_13 or bin_37_operams__7_89

32. L-methionine transport via ABC system
   ATP [cytosol] + H2O [cytosol] + L-Methionine [extracellular space] → ADP [cytosol] + H+ [cytosol] + L-Methionine [cytosol] + Phosphate [cytosol]
   Genes: bin_37_operams__11_33 or bin_37_operams__1_231

33. Magnesium transport in/out via permease (no H+)
   Magnesium [extracellular space] → Magnesium [cytosol]
   Genes: bin_37_operams__2_34 or bin_37_operams__3_245 or bin_37_operams__3_246

34. MMAt
   H+ [extracellular space] + Mma c [extracellular space] ⇌ H+ [cytosol] + Mma c [cytosol]
   Genes: bin_37_operams__6_38 or bin_37_operams__6_39

35. Manganese transport via ABC system, EC 3.6.3.35
   ATP [cytosol] + H2O [cytosol] + Mn2+ [extracellular space] → ADP [cytosol] + H+ [cytosol] + Mn2+ [cytosol] + Phosphate [cytosol]
   Genes: bin_37_operams__8_60 or (bin_37_operams__6_128 and bin_37_operams__6_129 and bin_37_operams__6_130)

36. Molybdate transport via ABC system, EC 3.6.3.29
   ATP [cytosol] + H2O [cytosol] + Molybdate [extracellular space] → ADP [cytosol] + H+ [cytosol] + Molybdate [cytosol] + Phosphate [cytosol]
   Genes: bin_37_operams__13_5 or (bin_37_operams__2_312 and bin_37_operams__9_42) or (bin_37_operams__3_417 and bin_37_operams__9_42) or (bin_37_operams__2_312 and bin_37_operams__2_313 and bin_37_operams__9_42) or (bin_37_operams__2_312 and bin_37_operams__2_314 and bin_37_operams__9_42) or (bin_37_operams__2_313 and bin_37_operams__3_417 and bin_37_operams__9_42) or (bin_37_operams__2_314 and bin_37_operams__3_417 and bin_37_operams__9_42) or (bin_37_operams__2_312 and bin_37_operams__2_313 and bin_37_operams__2_314 and bin_37_operams__9_42) or (bin_37_operams__2_313 and bin_37_operams__2_314 and bin_37_operams__3_417 and bin_37_operams__9_42)

37. Methanesulfonate transport via ABC system
   ATP [cytosol] + H2O [cytosol] + Methanesulfonate [extracellular space] → ADP [cytosol] + H+ [cytosol] + Methanesulfonate [cytosol] + Phosphate [cytosol]
   Genes: bin_37_operams__6_104

38. N2tr
   Nitrogen [extracellular space] ⇌ Nitrogen [cytosol]

39. Nitrite transport in via proton symport, reversible
   H+ [extracellular space] + Nitrite [extracellular space] ⇌ H+ [cytosol] + Nitrite [cytosol]

40. O-antigen unit (O5) translocase
   H+ [periplasm] + Undecaprenyl diphosphate galactose-rhamnose-mannose-abequose-acetyl [cytosol] → H+ [cytosol] + Undecaprenyl diphosphate galactose-rhamnose-mannose-abequose-acetyl [periplasm]

41. O-antigen unit (O5) translocase
   Undecaprenyl diphosphate galactose-rhamnose-mannose-abequose-acetyl [periplasm] → Undecaprenyl diphosphate galactose-rhamnose-mannose-abequose-acetyl [extracellular space]

42. Octadecanoate transport via proton symport
   H+ [periplasm] + Octadecanoate (n-C18:0) [periplasm] → H+ [cytosol] + Octadecanoate (n-C18:0) [cytosol]

43. Phosphate transport via ABC system, EC 3.6.3.27
   ATP [cytosol] + H2O [cytosol] + Phosphate [extracellular space] → ADP [cytosol] + H+ [cytosol] + 2 Phosphate [cytosol]
   Genes: bin_37_operams__1_537 and bin_37_operams__1_538 and bin_37_operams__1_539 and bin_37_operams__1_540

44. PPA 1, EC 3.6.1.1
   H2O [cytosol] + Diphosphate [cytosol] → 2 Phosphate [cytosol] + H+ [extracellular space]
   Genes: bin_37_operams__2_426 or bin_37_operams__2_427

45. Putrescine transport via ABC system, EC 3.6.3.31
   ATP [cytosol] + H2O [cytosol] + Putrescine [extracellular space] → ADP [cytosol] + H+ [cytosol] + Phosphate [cytosol] + Putrescine [cytosol]
   Genes: bin_37_operams__1_217 or bin_37_operams__3_417

46. D-ribose transport via ABC system, EC 3.6.3.17
   ATP [cytosol] + H2O [cytosol] + D-Ribose [extracellular space] → ADP [cytosol] + H+ [cytosol] + Phosphate [cytosol] + D-Ribose [cytosol]

47. Ferredoxin:NAD oxidoreductase ( 2 protons traslocation)
   3 H+ [cytosol] + NAD+ [cytosol] + Ferredoxin (reduced form 4:2) [cytosol] → NADH [cytosol] + 2 H+ [extracellular space] + Ferredoxin (oxidized form 4:2) [cytosol]
   Genes: bin_37_operams__11_24

48. Sulfate transport in via proton symport
   H+ [extracellular space] + Sulfate [extracellular space] → H+ [cytosol] + Sulfate [cytosol]
   Genes: bin_37_operams__5_27

49. Spermidine transport via ABC system, EC 3.6.3.31
   ATP [cytosol] + H2O [cytosol] + Spermidine [extracellular space] → ADP [cytosol] + H+ [cytosol] + Phosphate [cytosol] + Spermidine [cytosol]
   Genes: bin_37_operams__1_217 or bin_37_operams__3_417

50. Sulfur diffusion
   Sulfur [extracellular space] ⇌ Sulfur [cytosol]
   Genes: none (spontaneous)

51. Sulfate transport via ABC system, EC 3.6.3.25
   ATP [cytosol] + H2O [cytosol] + Sulfate [extracellular space] → ADP [cytosol] + H+ [cytosol] + Phosphate [cytosol] + Sulfate [cytosol]
   Genes: bin_37_operams__1_217 or bin_37_operams__3_417 or (bin_37_operams__2_312 and bin_37_operams__9_42) or (bin_37_operams__3_417 and bin_37_operams__9_42) or (bin_37_operams__2_312 and bin_37_operams__2_313 and bin_37_operams__9_42) or (bin_37_operams__2_312 and bin_37_operams__2_314 and bin_37_operams__9_42) or (bin_37_operams__2_313 and bin_37_operams__3_417 and bin_37_operams__9_42) or (bin_37_operams__2_314 and bin_37_operams__3_417 and bin_37_operams__9_42) or (bin_37_operams__2_312 and bin_37_operams__2_313 and bin_37_operams__2_314 and bin_37_operams__9_42) or (bin_37_operams__2_313 and bin_37_operams__2_314 and bin_37_operams__3_417 and bin_37_operams__9_42)

52. Tartrate/succinate antiporter
   Succinate [cytosol] + L-tartrate [extracellular space] ⇌ L-tartrate [cytosol] + Succinate [extracellular space]

53. TMAt2
   H+ [extracellular space] + Trimethylamine [extracellular space] ⇌ H+ [cytosol] + Trimethylamine [cytosol]
   Genes: bin_37_operams__2_154

54. Thiosulfate transport via ABC system, EC 3.6.3.25
   ATP [cytosol] + H2O [cytosol] + Thiosulfate [extracellular space] → ADP [cytosol] + H+ [cytosol] + Phosphate [cytosol] + Thiosulfate [cytosol]
   Genes: bin_37_operams__1_217 or bin_37_operams__3_417 or (bin_37_operams__2_312 and bin_37_operams__9_42) or (bin_37_operams__3_417 and bin_37_operams__9_42) or (bin_37_operams__2_312 and bin_37_operams__2_313 and bin_37_operams__9_42) or (bin_37_operams__2_312 and bin_37_operams__2_314 and bin_37_operams__9_42) or (bin_37_operams__2_313 and bin_37_operams__3_417 and bin_37_operams__9_42) or (bin_37_operams__2_314 and bin_37_operams__3_417 and bin_37_operams__9_42) or (bin_37_operams__2_312 and bin_37_operams__2_313 and bin_37_operams__2_314 and bin_37_operams__9_42) or (bin_37_operams__2_313 and bin_37_operams__2_314 and bin_37_operams__3_417 and bin_37_operams__9_42)

55. Tetradecanoate transport via proton symport
   H+ [periplasm] + Tetradecanoate (n-C14:0) [periplasm] → H+ [cytosol] + Tetradecanoate (n-C14:0) [cytosol]

56. UMP transport in via proton symport
   H+ [extracellular space] + UMP [extracellular space] ⇌ H+ [cytosol] + UMP [cytosol]

57. L-valine transport via ABC system
   ATP [cytosol] + H2O [cytosol] + L-Valine [extracellular space] → ADP [cytosol] + H+ [cytosol] + Phosphate [cytosol] + L-Valine [cytosol]
   Genes: bin_37_operams__3_372

58. Xanthine transport in via proton symport
   H+ [extracellular space] + Xanthine [extracellular space] → H+ [cytosol] + Xanthine [cytosol]
   Genes: bin_37_operams__1_330

59. Hydrogen transport
   H2 [cytosol] ⇌ H2 [extracellular space]

60. Acetoin transport via ABC system
   ATP [cytosol] + H2O [cytosol] + R Acetoin [extracellular space] → ADP [cytosol] + H+ [cytosol] + Phosphate [cytosol] + R Acetoin [cytosol]
   Genes: bin_37_operams__1_224 and bin_37_operams__1_225

61. Acetoin efflux  via ABC system
   ATP [cytosol] + H2O [cytosol] + R Acetoin [cytosol] → ADP [cytosol] + H+ [cytosol] + Phosphate [cytosol] + R Acetoin [extracellular space]
   Genes: bin_37_operams__1_224 and bin_37_operams__1_225

62. CD2abc2, EC 3.6.3.46
   ATP [cytosol] + H2O [cytosol] + Cadmium [extracellular space] → ADP [cytosol] + Cadmium [cytosol] + H+ [cytosol] + Phosphate [cytosol]

63. Cadminum transport out via antiport
   Cadmium [cytosol] + H+ [extracellular space] + Potassium [extracellular space] → H+ [cytosol] + Potassium [cytosol] + Cadmium [extracellular space]
   Genes: bin_37_operams__4_234

64. Cobalt transport via ABC system
   ATP [cytosol] + H2O [cytosol] + Co2+ [extracellular space] → ADP [cytosol] + Co2+ [cytosol] + H+ [cytosol] + Phosphate [cytosol]
   Genes: bin_37_operams__1_280 or bin_37_operams__1_528 or (bin_37_operams__1_151 and bin_37_operams__1_153 and bin_37_operams__1_154) or (bin_37_operams__3_106 and bin_37_operams__3_107 and bin_37_operams__3_108)

65. Cobalt (Co+2) transport via diffusion (extracellular to cytoplasm)
   Co2+ [cytosol] ⇌ Co2+ [extracellular space]
   Genes: bin_37_operams__2_34 or bin_37_operams__3_245 or bin_37_operams__3_246

66. Copper transport via ABC system, EC 3.6.3.4
   ATP [cytosol] + H2O [cytosol] + Cu2+ [extracellular space] → ADP [cytosol] + Cu2+ [cytosol] + H+ [cytosol] + Phosphate [cytosol]
   Genes: bin_37_operams__1_257

67. Copper export via ATPase, EC 3.6.3.4
   ATP [cytosol] + Cu2+ [cytosol] + H2O [cytosol] → ADP [cytosol] + H+ [cytosol] + Phosphate [cytosol] + Cu2+ [extracellular space]
   Genes: bin_37_operams__3_215 or bin_37_operams__4_237 or bin_37_operams__6_17

68. Nickel transport via ABC system, EC 3.6.3.24
   ATP [cytosol] + H2O [cytosol] + Nickel [extracellular space] → ADP [cytosol] + H+ [cytosol] + Nickel [cytosol] + Phosphate [cytosol]
   Genes: bin_37_operams__2_51 or (bin_37_operams__11_15 and bin_37_operams__7_164) or (bin_37_operams__4_203 and bin_37_operams__4_204)

69. Nickel transport in/out via permease(noH+)
   Nickel [cytosol] ⇌ Nickel [extracellular space]
   Genes: bin_37_operams__2_34

70. Zinc transport out via antiport
   Zinc [cytosol] + H+ [extracellular space] + Potassium [extracellular space] → H+ [cytosol] + Potassium [cytosol] + Zinc [extracellular space]
   Genes: bin_37_operams__4_234

71. Zinc transport via ABC system, EC 3.6.3.5
   ATP [cytosol] + H2O [cytosol] + Zinc [extracellular space] → ADP [cytosol] + H+ [cytosol] + Phosphate [cytosol] + Zinc [cytosol]
   Genes: bin_37_operams__3_77 or bin_37_operams__8_60 or (bin_37_operams__6_128 and bin_37_operams__6_129 and bin_37_operams__6_130)

Subsystem: Transport